Pathway: Phenylalanine, tyrosine and tryptophan biosynthesis - Cobetia sp. cqz5-12
KEGG pathway cobc00400
Organism: Cobetia sp. cqz5-12 (Prokaryotes > Bacteria > other Gammaproteobacteria > Cobetia)
Projected from a reference pathway through KEGG orthologs, so not all of it need apply to this organism.
Only part of this genome's gene assignments is listed here.
Class: Metabolism > Amino acid metabolism

Shikimate pathway, phosphoenolpyruvate + erythrose-4P => chorismate (module M00022, complete in this genome):
1) Phosphoenolpyruvate + D-Erythrose 4-phosphate => 2-Dehydro-3-deoxy-D-arabino-heptonate 7-phosphate. Phosphoenolpyruvate + D-Erythrose 4-phosphate + H2O <=> 2-Dehydro-3-deoxy-D-arabino-heptonate 7-phosphate + Orthophosphate (R01826, EC 2.5.1.54). Catalysed by 3-deoxy-7-phosphoheptulonate synthase: F8A90_04570, F8A90_15600.
2) 2-Dehydro-3-deoxy-D-arabino-heptonate 7-phosphate => 3-Dehydroquinate. 2-Dehydro-3-deoxy-D-arabino-heptonate 7-phosphate <=> 3-Dehydroquinate + Orthophosphate (R03083, EC 4.2.3.4). Catalysed by 3-dehydroquinate synthase: aroB (F8A90_15460).
3) 3-Dehydroquinate <=> 3-Dehydroshikimate. 3-Dehydroquinate <=> 3-Dehydroshikimate + H2O (R03084, EC 4.2.1.10). Catalysed by 3-dehydroquinate dehydratase II: aroQ (F8A90_04035).
4) 3-Dehydroshikimate <=> Shikimate. Shikimate + NADP+ <=> 3-Dehydroshikimate + NADPH + H+ (R02413, EC 1.1.1.25). Catalysed by shikimate dehydrogenase: aroE (F8A90_14690).
5) Shikimate => Shikimate 3-phosphate. ATP + Shikimate <=> ADP + Shikimate 3-phosphate (R02412, EC 2.7.1.71). Catalysed by shikimate kinase: aroK (F8A90_15465).
6) Shikimate 3-phosphate <=> 5-O-(1-Carboxyvinyl)-3-phosphoshikimate. Phosphoenolpyruvate + Shikimate 3-phosphate <=> Orthophosphate + 5-O-(1-Carboxyvinyl)-3-phosphoshikimate (R03460, EC 2.5.1.19). Catalysed by cyclohexadieny/prephenate dehydrogenase / 3-phosphoshikimate 1-carboxyvinyltransferase: F8A90_13505.
7) 5-O-(1-Carboxyvinyl)-3-phosphoshikimate => Chorismate. 5-O-(1-Carboxyvinyl)-3-phosphoshikimate <=> Chorismate + Orthophosphate (R01714, EC 4.2.3.5). Catalysed by chorismate synthase: aroC (F8A90_05010).

Tryptophan biosynthesis, chorismate => tryptophan (module M00023, complete in this genome):
1) Chorismate => Anthranilate. Chorismate + Ammonia <=> Anthranilate + Pyruvate + H2O (R00985, EC 4.1.3.27). Catalysed by anthranilate synthase component I: F8A90_03070; anthranilate synthase component II: F8A90_03075. Alternatively: Chorismate + L-Glutamine <=> Anthranilate + Pyruvate + L-Glutamate (R00986, EC 4.1.3.27). Catalysed by anthranilate synthase component I: F8A90_03070; anthranilate synthase component II: F8A90_03075.
2) Anthranilate <=> N-(5-Phospho-D-ribosyl)anthranilate. N-(5-Phospho-D-ribosyl)anthranilate + Diphosphate <=> Anthranilate + 5-Phospho-alpha-D-ribose 1-diphosphate (R01073, EC 2.4.2.18). Catalysed by anthranilate phosphoribosyltransferase: trpD (F8A90_03080).
3) N-(5-Phospho-D-ribosyl)anthranilate <=> 1-(2-Carboxyphenylamino)-1-deoxy-D-ribulose 5-phosphate (R03509, EC 5.3.1.24). Catalysed by phosphoribosylanthranilate isomerase: F8A90_05070.
4) 1-(2-Carboxyphenylamino)-1-deoxy-D-ribulose 5-phosphate <=> Indoleglycerol phosphate. 1-(2-Carboxyphenylamino)-1-deoxy-D-ribulose 5-phosphate <=> Indoleglycerol phosphate + CO2 + H2O (R03508, EC 4.1.1.48). Catalysed by indole-3-glycerol phosphate synthase: trpC (F8A90_03085).
5) Indoleglycerol phosphate <=> L-Tryptophan. L-Serine + Indoleglycerol phosphate <=> L-Tryptophan + D-Glyceraldehyde 3-phosphate + H2O (R02722, EC 4.2.1.20). Catalysed by tryptophan synthase alpha chain: F8A90_05140; tryptophan synthase beta chain: trpB (F8A90_05135).

Tyrosine biosynthesis, chorismate => arogenate => tyrosine (module M00040, partly present):
1) Chorismate <=> Prephenate (R01715, EC 5.4.99.5). Catalysed by chorismate mutase / prephenate dehydratase: pheA (F8A90_13510).
2) Prephenate => L-Arogenate. Reaction R01731.
3) L-Arogenate => L-Tyrosine. L-Arogenate + NAD+ <=> L-Tyrosine + CO2 + NADH + H+ (R00732, EC 1.3.1.43). Catalysed by cyclohexadieny/prephenate dehydrogenase / 3-phosphoshikimate 1-carboxyvinyltransferase: F8A90_13505.

Further reactions:
* Prephenate => Phenylpyruvate. Prephenate <=> Phenylpyruvate + H2O + CO2 (R01373, EC 4.2.1.51, 4.2.1.91). Catalysed by cyclohexadienyl dehydratase: F8A90_04995; prephenate dehydratase: F8A90_04190; chorismate mutase / prephenate dehydratase: pheA.
* Phenylpyruvate <=> L-Phenylalanine. L-Phenylalanine + 2-Oxoglutarate <=> Phenylpyruvate + L-Glutamate (R00694, EC 2.6.1.1, 2.6.1.9). Catalysed by aspartate aminotransferase: F8A90_06510; aspartate aminotransferase: F8A90_12375; histidinol-phosphate aminotransferase: F8A90_00365, F8A90_00920, F8A90_07175.
* Prephenate <=> 3-(4-Hydroxyphenyl)pyruvate. Prephenate + NAD+ <=> 3-(4-Hydroxyphenyl)pyruvate + CO2 + NADH + H+ (R01728, EC 1.3.1.12). Catalysed by cyclohexadieny/prephenate dehydrogenase / 3-phosphoshikimate 1-carboxyvinyltransferase: F8A90_13505.
* 3-(4-Hydroxyphenyl)pyruvate <=> L-Tyrosine. L-Tyrosine + 2-Oxoglutarate <=> 3-(4-Hydroxyphenyl)pyruvate + L-Glutamate (R00734, EC 2.6.1.1, 2.6.1.9). Catalysed by aspartate aminotransferase: F8A90_06510; aspartate aminotransferase: F8A90_12375; histidinol-phosphate aminotransferase: F8A90_00365, F8A90_00920, F8A90_07175.
* L-Arogenate => L-Phenylalanine. L-Arogenate <=> L-Phenylalanine + H2O + CO2 (R00691, EC 4.2.1.51, 4.2.1.91). Catalysed by cyclohexadienyl dehydratase: F8A90_04995; prephenate dehydratase: F8A90_04190; chorismate mutase / prephenate dehydratase: pheA.
* Indoleglycerol phosphate <=> Indole. Indoleglycerol phosphate <=> Indole + D-Glyceraldehyde 3-phosphate (R02340, EC 4.2.1.20). Catalysed by tryptophan synthase alpha chain: F8A90_05140; tryptophan synthase beta chain: trpB.
* Indole => L-Tryptophan. L-Serine + Indole <=> L-Tryptophan + H2O (R00674, EC 4.2.1.20). Catalysed by tryptophan synthase alpha chain: F8A90_05140; tryptophan synthase beta chain: trpB.
* L-Phenylalanine => L-Tyrosine. Tetrahydrobiopterin + L-Phenylalanine + Oxygen <=> Dihydrobiopterin + L-Tyrosine + H2O (R01795, EC 1.14.16.1). Catalysed by phenylalanine-4-hydroxylase: F8A90_12365.

Modules complete in this genome:
* Shikimate pathway, phosphoenolpyruvate + erythrose-4P => chorismate (M00022)
* Tryptophan biosynthesis, chorismate => tryptophan (M00023)
